Pathway: Propanoate metabolism - Ralstonia solanacearum Po82
KEGG pathway rsn00640
Organism: Ralstonia solanacearum Po82 (Prokaryotes > Bacteria > Betaproteobacteria > Ralstonia)
Genes are placed on KEGG's reference pathway by orthology. The organism may not use every step.
Class: Metabolism > Carbohydrate metabolism

## Methylcitrate cycle (module M00982, complete in this genome)
(1) Oxaloacetate + Propanoyl-CoA <=> 2-Methylcitrate. 2-Methylcitrate + CoA <=> Propanoyl-CoA + Oxaloacetate + H2O (R00931, EC 2.3.3.5). Catalysed by 2-methylcitrate synthase: prpC (RSPO_c01436), prpC (RSPO_m00104).
(2) 2-Methylcitrate => 2-Methyl-trans-aconitate. 2-Methylcitrate <=> 2-Methyl-trans-aconitate + H2O (R11263, EC 4.2.1.117). Catalysed by 2-methylcitrate dehydratase (2-methyl-trans-aconitate forming): acnA2 (RSPO_m00103).
(3) 2-Methyl-trans-aconitate <=> (Z)-But-2-ene-1,2,3-tricarboxylate (R11264, EC 5.3.3.-). Catalysed by 2-methylaconitate isomerase: prpF (RSPO_m00102).
* Alternative to steps 2-3: 2-Methylcitrate => (Z)-But-2-ene-1,2,3-tricarboxylate. 2-Methylcitrate <=> (Z)-But-2-ene-1,2,3-tricarboxylate + H2O (R04424, EC 4.2.1.79). Catalysed by 2-methylcitrate dehydratase: prpD (RSPO_c01434).
(4) (Z)-But-2-ene-1,2,3-tricarboxylate <=> (2S,3R)-3-Hydroxybutane-1,2,3-tricarboxylate. (2S,3R)-3-Hydroxybutane-1,2,3-tricarboxylate <=> (Z)-But-2-ene-1,2,3-tricarboxylate + H2O (R04425, EC 4.2.1.99). Catalysed by aconitate hydratase A / 2-methylisocitrate dehydratase: acnA1 (RSPO_c01433), acnA3 (RSPO_m00179).
(5) (2S,3R)-3-Hydroxybutane-1,2,3-tricarboxylate <=> Succinate. (2S,3R)-3-Hydroxybutane-1,2,3-tricarboxylate <=> Pyruvate + Succinate (R00409, EC 4.1.3.30). Catalysed by methylisocitrate lyase: prpB2 (RSPO_m00105), prpB (RSPO_c01437).
(6) Succinate => Fumarate. Quinone + Succinate <=> Hydroquinone + Fumarate (R02164, EC 1.3.5.1). Catalysed by succinate dehydrogenase flavoprotein subunit: sdhA (RSPO_c01444); succinate dehydrogenase iron-sulfur subunit: sdhB (RSPO_c01445); succinate dehydrogenase cytochrome b subunit: sdhC (RSPO_c01442); succinate dehydrogenase membrane anchor subunit: sdhD (RSPO_c01443).
(7) Fumarate => (S)-Malate. (S)-Malate <=> Fumarate + H2O (R01082, EC 4.2.1.2). Catalysed by fumarate hydratase, class I: fumA (RSPO_c01484); fumarate hydratase, class II: fumC (RSPO_m00715).
(8) (S)-Malate => Oxaloacetate. (S)-Malate + NAD+ <=> Oxaloacetate + NADH + H+ (R00342, EC 1.1.1.37). Catalysed by malate dehydrogenase: mdh (RSPO_c01440). Alternatively: (S)-Malate + Quinone <=> Oxaloacetate + Hydroquinone (R00361, EC 1.1.5.4). Catalysed by malate dehydrogenase (quinone): mqo (RSPO_m01130).

## Further reactions
* Propanoyl-CoA <=> Propenoyl-CoA. Electron-transferring flavoprotein + Propanoyl-CoA <=> Reduced electron-transferring flavoprotein + Propenoyl-CoA (R04432, EC 1.3.8.1). Catalysed by butyryl-CoA dehydrogenase: RSPO_c03132.
* Propenoyl-CoA <=> 3-Hydroxypropionyl-CoA. 3-Hydroxypropionyl-CoA <=> Propenoyl-CoA + H2O (R03045, EC 4.2.1.17). Catalysed by enoyl-CoA hydratase: paaF (RSPO_c00636).
* 3-Oxopropanoate => Acetyl-CoA. 3-Oxopropanoate + CoA + NAD+ <=> Acetyl-CoA + CO2 + NADH + H+ (R00705, EC 1.2.1.18, 1.2.1.27). Catalysed by malonate-semialdehyde dehydrogenase (acetylating) / methylmalonate-semialdehyde dehydrogenase: RSPO_m00992, mmsA (RSPO_m01362).
* 3-Oxopropanoate => Acetyl-CoA. 3-Oxopropanoate + CoA + NADP+ <=> Acetyl-CoA + CO2 + NADPH + H+ (R00706, EC 1.2.1.18). Catalysed by malonate-semialdehyde dehydrogenase (acetylating) / methylmalonate-semialdehyde dehydrogenase: RSPO_m00992, mmsA.
* Propanoyl-CoA <=> Propionyladenylate. Propionyladenylate + CoA <=> AMP + Propanoyl-CoA (R00926, EC 6.2.1.1, 6.2.1.17). Catalysed by acetyl-CoA synthetase: acsA (RSPO_c01487), acsA (RSPO_m00993), RSPO_m00730; propionyl-CoA synthetase: prpE (RSPO_c01567).
* Propionyladenylate <=> Propanoate. ATP + Propanoate <=> Diphosphate + Propionyladenylate (R01354, EC 6.2.1.1, 6.2.1.17). Catalysed by acetyl-CoA synthetase: acsA, RSPO_m00730; propionyl-CoA synthetase: prpE.
* Propanoyl phosphate <=> Propanoyl-CoA. Propanoyl-CoA + Orthophosphate <=> Propanoyl phosphate + CoA (R00921, EC 2.3.1.8). Catalysed by phosphate acetyltransferase: maeB (RSPO_m01225).
* Thiamin diphosphate + 2-Oxobutanoate => 2-(alpha-Hydroxypropyl)thiamine diphosphate. 2-Oxobutanoate + Thiamin diphosphate <=> 2-(alpha-Hydroxypropyl)thiamine diphosphate + CO2 (R10996, EC 1.2.4.4). Catalysed by 2-oxoisovalerate dehydrogenase E1 component subunit alpha: dxs (RSPO_c01832); 2-oxoisovalerate dehydrogenase E1 component subunit beta: acoB (RSPO_c01833).
* 2-(alpha-Hydroxypropyl)thiamine diphosphate + Enzyme N6-(lipoyl)lysine <=> Enzyme N6-(S-propyldihydrolipoyl)lysine + Thiamin diphosphate (R10997, EC 1.2.4.4). Catalysed by 2-oxoisovalerate dehydrogenase E1 component subunit alpha: dxs; 2-oxoisovalerate dehydrogenase E1 component subunit beta: acoB.
* Enzyme N6-(S-propyldihydrolipoyl)lysine => Enzyme N6-(dihydrolipoyl)lysine + Propanoyl-CoA. Propanoyl-CoA + Enzyme N6-(dihydrolipoyl)lysine <=> CoA + Enzyme N6-(S-propyldihydrolipoyl)lysine (R10998, EC 2.3.1.168). Catalysed by 2-oxoisovalerate dehydrogenase E2 component (dihydrolipoyl transacylase): pdhB (RSPO_c01834).
* Enzyme N6-(dihydrolipoyl)lysine => Enzyme N6-(lipoyl)lysine. Enzyme N6-(dihydrolipoyl)lysine + NAD+ <=> Enzyme N6-(lipoyl)lysine + NADH + H+ (R07618, EC 1.8.1.4). Catalysed by dihydrolipoyl dehydrogenase: lpdA (RSPO_c02090), pdhL (RSPO_c01679).
* Propanoate <=> Propanoyl-CoA. Acetyl-CoA + Propanoate <=> Acetate + Propanoyl-CoA (R00928, EC 2.8.3.1). Catalysed by propionate CoA-transferase: mdcA (RSPO_c02923).
* Propanoate <=> Propanoyl phosphate. ATP + Propanoate <=> ADP + Propanoyl phosphate (R01353, EC 2.7.2.1). Catalysed by acetate kinase: ackA (RSPO_m01226).
* Propenoyl-CoA => Propanoyl-CoA. Propanoyl-CoA + NADP+ <=> Propenoyl-CoA + NADPH + H+ (R00919, EC 1.3.1.-). Catalysed by acrylyl-CoA reductase (NADPH): adhA (RSPO_c00617).
* 3-Oxopropanoate <=> beta-Alanine. L-Alanine + 3-Oxopropanoate <=> Pyruvate + beta-Alanine (R00907, EC 2.6.1.18). Catalysed by beta-alanine--pyruvate transaminase: RSPO_m01363.
* beta-Alanine <=> 3-Oxopropanoate. beta-Alanine + 2-Oxoglutarate <=> 3-Oxopropanoate + L-Glutamate (R00908, EC 2.6.1.19). Catalysed by 4-aminobutyrate aminotransferase: goaG (RSPO_c03334).
* Acetyl-CoA => Malonyl-CoA. ATP + Acetyl-CoA + HCO3- <=> ADP + Orthophosphate + Malonyl-CoA (R00742, EC 6.4.1.2). Catalysed by acetyl-CoA carboxylase, biotin carboxylase subunit: accC (RSPO_c00721); acetyl-CoA carboxylase carboxyl transferase subunit alpha: accA (RSPO_c02202); acetyl-CoA carboxylase carboxyl transferase subunit beta: accD (RSPO_c01460); acetyl-CoA carboxylase biotin carboxyl carrier protein: accB (RSPO_c00722).
* (S)-Methylmalonate semialdehyde => Propanoyl-CoA. (S)-Methylmalonate semialdehyde + CoA + NAD+ <=> Propanoyl-CoA + CO2 + NADH + H+ (R00935, EC 1.2.1.27). Catalysed by malonate-semialdehyde dehydrogenase (acetylating) / methylmalonate-semialdehyde dehydrogenase: RSPO_m00992, mmsA.
* Succinate <=> Succinyl-CoA. ATP + Succinate + CoA <=> ADP + Orthophosphate + Succinyl-CoA (R00405, EC 6.2.1.5). Catalysed by succinyl-CoA synthetase alpha subunit: sucD (RSPO_c02825); succinyl-CoA synthetase beta subunit: sucC (RSPO_c02826).
* Glycerone phosphate => Methylglyoxal. Glycerone phosphate <=> Methylglyoxal + Orthophosphate (R01016, EC 4.2.3.3). Catalysed by methylglyoxal synthase: mgsA (RSPO_c01249).
* (S)-Lactate <=> Lactoyl-CoA. Lactoyl-CoA + Propanoate <=> (S)-Lactate + Propanoyl-CoA (R01449, EC 2.8.3.1). Catalysed by propionate CoA-transferase: mdcA.

## Modules complete in this genome
* Methylcitrate cycle (M00982)
